One subsystem of AGORA2 Escherichia coli O104 H4 str 2011C 3493, a genome-scale metabolic model of Escherichia coli O104 H4 str 2011C 3493, version 2.01: 31 reactions and 50 genes.

- Glycitol + NADP+ ⇌ Aldose + H+ + NADPH in the cytosol. Alditol:NADP+ 1-oxidoreductase, encoded by YP_006777504.1.
- Glycitol + NAD+ ⇌ Aldose + H+ + NADH in the cytosol. Alditol:NAD+ 1-oxidoreductase, encoded by YP_006777504.1.
- NADP+ + D-glucitol ⇌ D-glucose + H+ + NADPH in the cytosol. alpha-D-Glucose:NADP+ 1-oxidoreductase, encoded by YP_006777504.1.
- D-glucose ⇌ D-Fructose in the cytosol. xylose isomerase (EC 5.3.1.5), encoded by (O3K_01035 or YP_006776941.1) or (YP_006781397.1 or O3K_23740). MetaNetX MNXR93649.
- ATP + D-Fructose → ADP + D-Fructose 6-phosphate + H+ in the cytosol. Hexokinase (D-Fructose:ATP) (EC 2.7.1.1, 2.7.1.4), no gene assigned. KEGG R00867; MetaNetX MNXR100614.
- ADP + D-Fructose 6-phosphate ⇌ AMP + D-Fructose 1,6-bisphosphate + H+ in the cytosol. ADP:D-fructose-6-phosphate 1-phosphotransferase, encoded by O3K_25060 or YP_006781658.1 or O3K_22150.
- D-Mannitol 1-phosphate + NAD+ ⇌ D-Fructose 6-phosphate + H+ + NADH in the cytosol. mannitol-1-phosphate 5-dehydrogenase (EC 1.1.1.17), encoded by (YP_006776904.1 or O3K_00840) or (YP_006776904.1 or O3K_00840). MetaNetX MNXR83262.
- D-Mannose 6-phosphate ⇌ D-Fructose 6-phosphate in the cytosol. Mannose-6-Phosphate Isomerase (EC 5.3.1.8), encoded by YP_006779125.1 or O3K_09180 or O3K_12170. KEGG R01819; MetaNetX MNXR101382.
- NAD+ + D-Sorbitol 6-phosphate ⇌ D-Fructose 6-phosphate + H+ + NADH in the cytosol. sorbitol-6-phosphate dehydrogenase (EC 1.1.1.140), encoded by O3K_06050 or O3K_06050. MetaNetX MNXR84172.
- ATP + D-Fructose → ADP + D-Fructose 1-phosphate + H+ in the cytosol. Ketohexokinase (EC 2.7.1.3), encoded by YP_006781442.1 or O3K_23970. Rhea 18148; KEGG R00866; MetaNetX MNXR100936.
- D-Fructose 1-phosphate ⇌ Dihydroxyacetone phosphate + D-Glyceraldehyde in the cytosol. D-Fructose 1-Phosphate D-Glyceraldehyde-3-Phosphate-Lyase (EC 4.1.2.13), encoded by O3K_04845. Rhea 30854; KEGG R02568; MetaNetX MNXR99460.
- L-Fuculose 1-phosphate ⇌ Dihydroxyacetone phosphate + (S)-lactaldehyde in the cytosol. L-fuculose 1-phosphate aldolase (EC 4.1.2.17), encoded by (O3K_05495 or YP_006777815.1) or O3K_03315. MetaNetX MNXR82812.
- L-Rhamnulose 1-phosphate ⇌ Dihydroxyacetone phosphate + (S)-lactaldehyde in the cytosol. Rhamnulose-1-phosphate aldolase (EC 4.1.2.19), encoded by O3K_24355 or YP_006781517.1. MetaNetX MNXR84117.
- ATP + D-Glyceraldehyde → ADP + Glyceraldehyde 3-phosphate + H+ in the cytosol. Triokinase (EC 2.7.1.28), encoded by YP_006780457.1 or O3K_18930 or YP_006777395.1. KEGG R01059; MetaNetX MNXR104940.
- D-Allose 6-phosphate ⇌ Allulose 6-phosphate in the cytosol. Allose 6-phosphate isomerase (EC 5.3.1.6), encoded by YP_006777429.1.
- ATP + Erythritol ⇌ ADP + D-Erythritol 4-phosphate in the cytosol. ATP:erythritol 4-phosphotransferase, encoded by O3K_24235 or YP_006781493.1.
- beta-D-fructofuranose 2,6-bisphosphate(4-) + H2O → D-Fructose 6-phosphate + phosphate in the cytosol. Fructose-2, 6-Bisphosphate 2-Phosphatase (EC 3.1.3.46), encoded by O3K_19090 or YP_006778316.1. KEGG R02731; MetaNetX MNXR99466.
- L-fucose ⇌ L-fuculose in the cytosol. L-fucose isomerase (EC 5.3.1.25), encoded by YP_006777813.1 or O3K_05485. MetaNetX MNXR2192.
- ATP + L-fuculose → ADP + L-Fuculose 1-phosphate + H+ in the cytosol. L-fuculokinase (EC 2.7.1.51), encoded by YP_006777812.1 or O3K_05480. MetaNetX MNXR2193.
- ATP + L-fucose → ADP + L-Fucose 1-phosphate + H+ in the cytosol. Fucokinase (EC 2.7.1.52), encoded by O3K_08605 or YP_006778426.1. MetaNetX MNXR99595.
- ATP + D-Mannose → ADP + H+ + D-Mannose 6-phosphate in the cytosol. Hexokinase (D-Mannose:ATP) (EC 2.7.1.1, 2.7.1.7), no gene assigned. Rhea 11031; KEGG R01326; MetaNetX MNXR95795.
- D-Mannose 1-phosphate ⇌ D-Mannose 6-phosphate in the cytosol. Phosphomannomutase (EC 5.4.2.8), encoded by YP_006778540.1 or O3K_09185. Rhea 11143; KEGG R01818; MetaNetX MNXR101729.
- GDP + H+ + D-Mannose 1-phosphate → GDP-alpha-D-mannose(2-) + phosphate in the cytosol. Mannose-1-Phosphate Guanylyltransferase (GDP) (EC 2.7.7.22), encoded by O3K_09180 or O3K_09180. Rhea 12908; KEGG R00883; MetaNetX MNXR101376.
- GDP-alpha-D-mannose(2-) → GDP-4-dehydro-6-deoxy-alpha-D-mannose(2-) + H2O in the cytosol. GDP-D-Mannose Dehydratase (EC 4.2.1.47), encoded by O3K_09160 or YP_006778535.1. Rhea 23823; KEGG R00888; MetaNetX MNXR100377.
- GDP-4-dehydro-6-deoxy-alpha-D-mannose(2-) + H+ + NADPH → GDP-L-fucose(2-) + NADP+ in the cytosol. GDP-L-Fucose Synthase (EC 1.1.1.271), encoded by O3K_09165. Rhea 18888; KEGG R05692; MetaNetX MNXR100108.
- H2O + mannotriose (beta-1,4) ⇌ D-Galactose + Melibiose in the cytosol. Alpha-galactosidase (EC 3.2.1.22), encoded by YP_006781305.1 or O3K_23280. MetaNetX MNXR79744.
- H2O + D-Mannitol 1-phosphate → D-Mannitol + phosphate in the cytosol. mannitol 1 phosphatase, encoded by O3K_16440. MetaNetX MNXR33003.
- L-Rhamnose ⇌ L-Rhamnulose in the cytosol. L-rhamnose isomerase (EC 5.3.1.14), encoded by (O3K_24350 or YP_006781516.1) or (O3K_24350 or YP_006781516.1). MetaNetX MNXR4630.
- ATP + L-Rhamnulose → ADP + H+ + L-Rhamnulose 1-phosphate in the cytosol. rhamnulokinase (EC 2.7.1.5), encoded by O3K_24345 or YP_006781515.1. MetaNetX MNXR4631.
- H2O + NAD+ + Salicylaldehyde ⇌ 2 H+ + NADH + Salicylic acid, o-Hydroxybenzoic acid in the cytosol. salicylaldehyde:NAD+ oxidoreductase, encoded by YP_006777107.1 or O3K_01885.
- NADP+ + xylitol ⇌ H+ + NADPH + aldehydo-D-xylose in the cytosol. Xylitol:NADP+ oxidoreductase (EC 1.1.1.179), encoded by YP_006777504.1.

Genes: O3K_25060, YP_006781658.1, O3K_22150, YP_006777504.1, YP_006777429.1, O3K_24235, YP_006781493.1, O3K_04845, O3K_19090, YP_006778316.1, YP_006777813.1, O3K_05485, YP_006777812.1, O3K_05480, O3K_05495, YP_006777815.1, O3K_03315, O3K_08605, YP_006778426.1, O3K_09165, O3K_09160, YP_006778535.1, YP_006781442.1, O3K_23970, YP_006776904.1, O3K_00840, O3K_09180, YP_006779125.1, O3K_12170, YP_006781305.1, O3K_23280, O3K_16440, YP_006778540.1, O3K_09185, O3K_24350, YP_006781516.1, O3K_24345, YP_006781515.1, O3K_24355, YP_006781517.1, O3K_06050, YP_006777107.1, O3K_01885, YP_006780457.1, O3K_18930, YP_006777395.1, O3K_01035, YP_006776941.1, YP_006781397.1, O3K_23740

Subsystem: Fructose and mannose metabolism